One subsystem of 204.182 (emmamglass/ProbioticsAndWomensHealth), a genome-scale metabolic model of Campylobacter showae: 3 reactions and 3 genes.
The model file names no subsystems; reactions are grouped by the subsystem or pathway that their identifiers have in BiGG, VMH, KEGG or MetaCyc, so a group may be only a fragment of its pathway.
Identifiers like crx:CRECT_2212 are KEGG genes, often of other species, which seem to stand in for this genome's matching genes.

1. 2-Hydroxy-5-Methyl-Cis,Cis-Muconate 2-Oxo-5-Methyl-Cis-Muconate Isomerase, EC 5.3.2.-
   2-Hydroxy-5-methyl-cis,cis-muconate <=> 2-Oxo-5-methyl-cis-muconate  (cytosol)
   Genes: crx:CRECT_2212 or crx:CRECT_0743

2. 4-Methylcatechol:oxygen 2,3-oxidoreductase(decyclizing), EC 1.13.11.2
   4-Methylcatechol + O2 => 2-Hydroxy-5-methyl-cis,cis-muconic semialdehyde + H+  (cytosol)
   Genes: fam:OYT1_ch0909

3. 3-Methylcatechol:oxygen 2,3-oxidoreductase(decyclizing), EC 1.13.11.2
   3-Methylcatechol + O2 => 2-Hydroxy-6-oxo-hept-2,4-dienoate + H+  (cytosol)
   Genes: fam:OYT1_ch0909

Genes: crx:CRECT_2212, crx:CRECT_0743, fam:OYT1_ch0909

Subsystem: Xylene degradation